bin_001 (David-Lee86/min-com-choc): dipyrromethane cofactor biosynthesis
Organism: an organism or community that the file does not name
4 reactions.

1. RXN-21522
   an apo-[hydroxymethylbilane synthase]-L-cysteine + preuroporphyrinogen => a [hydroxymethylbilane synthase] ES2 intermediate + H2O  (cytosol)

2. RXN-21523
   a [hydroxymethylbilane synthase] ES2 intermediate + porphobilinogen => a [hydroxymethylbilane synthase] ES3 intermediate + ammonium  (cytosol)

3. RXN-21524
   a [hydroxymethylbilane synthase] ES3 intermediate + porphobilinogen => a [hydroxymethylbilane synthase] ES4 intermediate + ammonium  (cytosol)

4. RXN-21525
   a [hydroxymethylbilane synthase] ES4 intermediate + H2O => preuroporphyrinogen + a holo-[hydroxymethylbilane synthase]  (cytosol)